One subsystem of 626522.11 (emmamglass/ProbioticsAndWomensHealth), a genome-scale metabolic model of Alloprevotella tannerae ATCC 51259: 5 reactions and 6 genes.
The model file names no subsystems; reactions are grouped by the subsystem or pathway that their identifiers have in BiGG, VMH, KEGG or MetaCyc, so a group may be only a fragment of its pathway.
The model names genes by KEGG entries, such as bth:BT_4374. These are probably homologs, not this organism's own genes.

1. NAD-dependent threonine 4-phosphate dehydrogenase, EC 1.1.1.262
   4-(Phosphonooxy)-threonine + NAD ⇌ 2-Amino-3-oxo-4-phosphonooxybutyrate + NADH + H+  (cytosol)
   Genes: bth:BT_4374 or rhj:HZY79_12550

2. rxn05116
   H+ + 2-Amino-3-oxo-4-phosphonooxybutyrate → 3-Amino-2-oxopropyl phosphate + CO2  (cytosol)
   Genes: bth:BT_4374 or rhj:HZY79_12550

3. pyridoxine 5'-phosphate synthase, EC 2.6.99.2
   3-Amino-2-oxopropyl phosphate + 1-deoxy-D-xylulose5-phosphate → Pyridoxine phosphate + 2 H2O + Phosphate + H+  (cytosol)
   Genes: bcae:A4V03_01550 or tav:G4V39_10210

4. 4-phospho-D-erythronate:NAD+ 2-oxidoreductase, EC 1.1.1.290
   4-Phosphoerythronate + NAD ⇌ 2-Oxo-3-hydroxy-4-phosphobutanoate + NADH + H+  (cytosol)
   Genes: alq:C7Y71_005225

5. O-Phospho-4-hydroxy-L-threonine:2-oxoglutarate aminotransferase, EC 2.6.1.52
   4-(Phosphonooxy)-threonine + 2-Oxoglutarate ⇌ L-Glutamate + 2-Oxo-3-hydroxy-4-phosphobutanoate  (cytosol)
   Genes: alq:C7Y71_001125

Genes: bth:BT_4374, rhj:HZY79_12550, alq:C7Y71_005225, bcae:A4V03_01550, tav:G4V39_10210, alq:C7Y71_001125

Subsystem: Vitamin B6 metabolism